# Glycine, serine and threonine metabolism - Curtobacterium sp. 458
KEGG pathway curb00260
Organism: Curtobacterium sp. 458 (Prokaryotes > Bacteria > Actinomycetota > Curtobacterium)
Projected from a reference pathway through KEGG orthologs, so not all of it need apply to this organism.
Only part of this genome's gene assignments is listed here.
Class: Metabolism > Amino acid metabolism

Serine biosynthesis, glycerate-3P => serine (module M00020, partly present)
1. 3-Phospho-D-glycerate <=> 3-Phosphonooxypyruvate. Reaction R01513.
2. 3-Phosphonooxypyruvate <=> O-Phospho-L-serine. O-Phospho-L-serine + 2-Oxoglutarate <=> 3-Phosphonooxypyruvate + L-Glutamate (R04173, EC 2.6.1.52). Catalysed by phosphoserine aminotransferase: serC (QPJ90_07160).
3. O-Phospho-L-serine => L-Serine. O-Phospho-L-serine + H2O <=> L-Serine + Orthophosphate (R00582, EC 3.1.3.3). Catalysed by phosphoserine phosphatase: serB (QPJ90_13430).

Glycine cleavage system (module M00621, partly present)
1. Glycine + Lipoylprotein => [Protein]-S8-aminomethyldihydrolipoyllysine + CO2. Reaction R03425.
2. [Protein]-S8-aminomethyldihydrolipoyllysine + Tetrahydrofolate <=> Dihydrolipoylprotein + 5,10-Methylenetetrahydrofolate + Ammonia (R04125, EC 2.1.2.10). Catalysed by glycine cleavage system T protein (aminomethyltransferase): gcvT (QPJ90_00565).
3. Dihydrolipoylprotein => Lipoylprotein. Dihydrolipoylprotein + NAD+ <=> Lipoylprotein + NADH + H+ (R03815, EC 1.8.1.4). Catalysed by dihydrolipoyl dehydrogenase: lpdA (QPJ90_14645).
4. From the substrate of step 2: Glycine + Tetrahydrofolate => Ammonia + 5,10-Methylenetetrahydrofolate. Glycine + Tetrahydrofolate + NAD+ <=> 5,10-Methylenetetrahydrofolate + Ammonia + CO2 + NADH + H+ (R01221, EC 1.4.1.27). Catalysed by dihydrolipoyl dehydrogenase: lpdA; glycine cleavage system T protein (aminomethyltransferase): gcvT.

Further reactions
- L-Homoserine => O-Phospho-L-homoserine. ATP + L-Homoserine <=> ADP + O-Phospho-L-homoserine (R01771, EC 2.7.1.39). Catalysed by homoserine kinase: thrB (QPJ90_12710).
- L-Serine => Pyruvate. L-Serine <=> Pyruvate + Ammonia (R00220, EC 4.3.1.19). Catalysed by threonine dehydratase: ilvA (QPJ90_00870).
- L-Threonine => 2-Oxobutanoate. L-Threonine <=> 2-Oxobutanoate + Ammonia (R00996, EC 4.3.1.19). Catalysed by threonine dehydratase: ilvA.
